Methionine Metabolism in an organism or community that the file does not name
Subsystem of MegaModel for ASV00082;seqs=402005;samples=650 from 1 members (ModelSEED/MicrobiomeNotebooks), a genome-scale metabolic model of an organism or community that the file does not name. It holds 5 reactions and 7 genes.
The model file names no subsystems; reactions are grouped by the subsystem or pathway that their identifiers have in BiGG, VMH, KEGG or MetaCyc, so a group may be only a fragment of its pathway.

1. O-acetylhomoserine (thiol)-lyase, EC 2.5.1.49
   O-Acetyl-L-homoserine + Hydrogen sulfide => Acetate + H+ + L-homocysteine  (cytosol)
   Genes: BN3261_RS12215 or BN3261_RS11520 or BN3261_RS13130
   MetaNetX MNXR30666

2. homoserine O-succinyltransferase, EC 2.3.1.46
   Succinyl-CoA + L-homoserine => O-Succinyl-L-homoserine + CoA  (cytosol)
   Genes: BN3261_RS04860
   MetaNetX MNXR3051

3. O-succinylhomoserine lyase (H2S), irreversible, EC 4.2.99.9
   Hydrogen sulfide + O-Succinyl-L-homoserine => H+ + L-homocysteine + Succinate  (cytosol)
   Genes: BN3261_RS12215 or BN3261_RS11520 or BN3261_RS13130
   MetaNetX MNXR32404

4. Methionine Adenosyltransferase, EC 2.5.1.6
   ATP + H2O + L-methionine => S-Adenosyl-L-methionine + phosphate + Diphosphate  (cytosol)
   Genes: BN3261_RS01140 or BN3261_RS13325
   Rhea 21083; KEGG R00177; MetaNetX MNXR101407

5. S-ribosylhomocysteine cleavage enzyme, EC 4.4.1.21
   S-Ribosyl-L-homocysteine => 4,5-dihydroxy-2,3-pentanedione + L-homocysteine  (cytosol)
   Genes: BN3261_RS05075
   MetaNetX MNXR4623